One subsystem of AGORA2 Bradyrhizobium yuanmingense CCBAU 25021, a genome-scale metabolic model of Bradyrhizobium yuanmingense CCBAU 25021, version 2.01: 8 reactions and 9 genes.

1. N-acetylglutamate synthase, EC 2.3.1.1
   Acetyl-CoA + L-glutamate → N-acetyl-L-glutamate(2-) + Coenzyme A + proton  (cytosol)
   Genes: IC68_RS19635
   MetaNetX MNXR30582

2. Acetylornithine deacetylase, reversible, EC 3.5.1.14, 3.5.1.16
   N(2)-acetyl-L-ornithine + Water ⇌ Acetate + Ornithine  (cytosol)
   Genes: IC68_RS06915 or IC68_RS24800 or IC68_RS30390
   MetaNetX MNXR30607

3. ornithine carbamoyltransferase, EC 2.1.3.3
   Carbamoyl phosphate + Ornithine ⇌ L-citrulline + proton + hydrogenphosphate  (cytosol)
   Genes: IC68_RS00635
   MetaNetX MNXR51003

4. Ornithine Decarboxylase, EC 4.1.1.17
   proton + Ornithine → Carbon dioxide + Putrescine  (cytosol)
   Genes: IC68_RS09590
   Rhea 22967; KEGG R00670; MetaNetX MNXR102209

5. Spermidine Synthase, EC 2.5.1.16
   S-Adenosylmethioninamine + Putrescine → 5-Methylthioadenosine + proton + Spermidine  (cytosol)
   Genes: IC68_RS18095
   KEGG R01920; MetaNetX MNXR95860

6. N-acetyl-g-glutamyl-phosphate reductase, EC 1.2.1.38
   2-acetamido-5-oxopentanoate + Nicotinamide adenine dinucleotide phosphate + hydrogenphosphate ⇌ N-acetyl-L-gamma-glutamyl phosphate(3-) + proton + Nicotinamide adenine dinucleotide phosphate - reduced  (cytosol)
   Genes: IC68_RS07775
   MetaNetX MNXR571

7. Arginase, EC 3.5.3.1
   L-arginine + Water → Ornithine + Urea  (cytosol)
   Genes: IC68_RS29460
   Rhea 20572; KEGG R00551; MetaNetX MNXR95945

8. L-Glutamate 5-Semialdehyde Dehydratase (Spontaneous)
   L-Glutamate 5-semialdehyde → 1-Pyrroline-5-carboxylate + Water + proton  (cytosol)
   Rhea 28237; KEGG R03314; MetaNetX MNXR99897

Subsystem: Urea cycle